Pathway: Biosynthesis of nucleotide sugars - Thermococcus pacificus
KEGG pathway tpaf01250
Organism: Thermococcus pacificus (Prokaryotes > Archaea > Methanobacteriota > Thermococcus)
The steps and any description are KEGG's general ones. This genome's genes are matched to them by orthology.
Class: Pathway map

## dTDP-L-Rha biosynthesis, Glc-1P => dTDP-L-Rha (module M00793, complete in this genome)
(1) D-Glucose 1-phosphate => dTDP-glucose. dTTP + D-Glucose 1-phosphate <=> Diphosphate + dTDP-glucose (R02328, EC 2.7.7.24). Catalysed by glucose-1-phosphate thymidylyltransferase: A3L08_02960, A3L08_03035; UDP-N-acetylglucosamine diphosphorylase / glucose-1-phosphate thymidylyltransferase / UDP-N-acetylgalactosamine diphosphorylase / glucosamine-1-phosphate N-acetyltransferase / galactosamine-1-phosphate N-acetyltransferase: A3L08_05490.
(2) dTDP-glucose => dTDP-4-oxo-6-deoxy-D-glucose. dTDP-glucose <=> dTDP-4-oxo-6-deoxy-D-glucose + H2O (R06513, EC 4.2.1.46). Catalysed by dTDP-glucose 4,6-dehydratase: A3L08_03040.
(3) dTDP-4-oxo-6-deoxy-D-glucose <=> dTDP-4-dehydro-beta-L-rhamnose (R06514, EC 5.1.3.13). Catalysed by dTDP-4-dehydrorhamnose 3,5-epimerase: A3L08_03045.
(4) dTDP-4-dehydro-beta-L-rhamnose => dTDP-L-rhamnose. dTDP-L-rhamnose + NADP+ <=> dTDP-4-dehydro-beta-L-rhamnose + NADPH + H+ (R02777, EC 1.1.1.133). Catalysed by dTDP-4-dehydrorhamnose reductase: A3L08_03060.

## UDP-GlcNAc biosynthesis, prokaryotes, Fru-6P => UDP-GlcNAc (module M00909, complete in this genome)
(1) D-Fructose 6-phosphate => D-Glucosamine 6-phosphate. L-Glutamine + D-Fructose 6-phosphate <=> L-Glutamate + D-Glucosamine 6-phosphate (R00768, EC 2.6.1.16). Catalysed by glutamine---fructose-6-phosphate transaminase (isomerizing): A3L08_07285.
(2) D-Glucosamine 6-phosphate => alpha-D-Glucosamine 1-phosphate. alpha-D-Glucosamine 1-phosphate <=> D-Glucosamine 6-phosphate (R02060, EC 5.4.2.10). Catalysed by phosphoglucosamine mutase: glmM (A3L08_01120).
(3) alpha-D-Glucosamine 1-phosphate => N-Acetyl-alpha-D-glucosamine 1-phosphate. Acetyl-CoA + alpha-D-Glucosamine 1-phosphate <=> CoA + N-Acetyl-alpha-D-glucosamine 1-phosphate (R05332, EC 2.3.1.157). Catalysed by UDP-N-acetylglucosamine diphosphorylase / glucose-1-phosphate thymidylyltransferase / UDP-N-acetylgalactosamine diphosphorylase / glucosamine-1-phosphate N-acetyltransferase / galactosamine-1-phosphate N-acetyltransferase: A3L08_05490.
(4) N-Acetyl-alpha-D-glucosamine 1-phosphate => UDP-N-acetyl-alpha-D-glucosamine. UTP + N-Acetyl-alpha-D-glucosamine 1-phosphate <=> Diphosphate + UDP-N-acetyl-alpha-D-glucosamine (R00416, EC 2.7.7.23). Catalysed by UDP-N-acetylglucosamine diphosphorylase / glucose-1-phosphate thymidylyltransferase / UDP-N-acetylgalactosamine diphosphorylase / glucosamine-1-phosphate N-acetyltransferase / galactosamine-1-phosphate N-acetyltransferase: A3L08_05490.

## GDP-Man biosynthesis, Fru-6P => GDP-Man (module M01000, complete in this genome)
(1) D-Fructose 6-phosphate <=> D-Mannose 6-phosphate. D-Mannose 6-phosphate <=> D-Fructose 6-phosphate (R00772, EC 5.3.1.8). Catalysed by mannose-1-phosphate guanylyltransferase / mannose-6-phosphate isomerase: cpsB (A3L08_05180).
(2) D-Mannose 6-phosphate <=> D-Mannose 1-phosphate (R01818, EC 5.4.2.8). Catalysed by phosphomannomutase / phosphoglucomutase: A3L08_05175.
(3) D-Mannose 1-phosphate => GDP-mannose. GTP + D-Mannose 1-phosphate <=> Diphosphate + GDP-mannose (R00885, EC 2.7.7.13). Catalysed by mannose-1-phosphate guanylyltransferase: A3L08_04890, A3L08_07255; mannose-1-phosphate guanylyltransferase / mannose-6-phosphate isomerase: cpsB.

## UDP-Gal biosynthesis, Gal => UDP-Gal (module M00554, complete in this genome)
(1) alpha-D-Galactose => alpha-D-Galactose 1-phosphate. ATP + alpha-D-Galactose <=> ADP + alpha-D-Galactose 1-phosphate (R01092, EC 2.7.1.6). Catalysed by galactokinase: A3L08_08155.
(2) alpha-D-Galactose 1-phosphate => UDP-alpha-D-galactose. UDP-glucose + alpha-D-Galactose 1-phosphate <=> D-Glucose 1-phosphate + UDP-alpha-D-galactose (R00955, EC 2.7.7.12). Catalysed by UDPglucose--hexose-1-phosphate uridylyltransferase: A3L08_08135.

## UDP-ManNAcA biosynthesis, UDP-GlcNAc => UDP-ManNAcA (module M01014, complete in this genome)
(1) UDP-N-acetyl-alpha-D-glucosamine <=> UDP-N-acetyl-D-mannosamine (R00420, EC 5.1.3.14). Catalysed by UDP-N-acetylglucosamine 2-epimerase (non-hydrolysing): A3L08_06260.
(2) UDP-N-acetyl-D-mannosamine => UDP-N-acetyl-D-mannosaminouronate. UDP-N-acetyl-D-mannosamine + 2 NAD+ + H2O <=> UDP-N-acetyl-D-mannosaminouronate + 2 NADH + 2 H+ (R03317, EC 1.1.1.336). Catalysed by UDP-N-acetyl-D-mannosaminuronic acid dehydrogenase: A3L08_06265.

## UDP-GalNAc biosynthesis, Fru-6P => UDP-GalNAc (module M01002, partly present)
(1) D-Fructose 6-phosphate => D-Glucosamine 6-phosphate. Reaction R00768 (A3L08_07285), as in step 1 of module M00909.
(2) D-Glucosamine 6-phosphate <=> D-Galactosamine 6-phosphate. Reaction R12220. No gene is listed for this step.
(3) D-Galactosamine 6-phosphate => alpha-D-Galactosamine 1-phosphate. Reaction R12221. No gene is listed for this step.
(4) alpha-D-Galactosamine 1-phosphate => N-Acetyl-alpha-D-galactosamine 1-phosphate. Acetyl-CoA + alpha-D-Galactosamine 1-phosphate <=> CoA + N-Acetyl-alpha-D-galactosamine 1-phosphate (R12242, EC 2.3.1.276). Catalysed by UDP-N-acetylglucosamine diphosphorylase / glucose-1-phosphate thymidylyltransferase / UDP-N-acetylgalactosamine diphosphorylase / glucosamine-1-phosphate N-acetyltransferase / galactosamine-1-phosphate N-acetyltransferase: A3L08_05490.
(5) N-Acetyl-alpha-D-galactosamine 1-phosphate => UDP-N-acetyl-D-galactosamine. UTP + N-Acetyl-alpha-D-galactosamine 1-phosphate <=> Diphosphate + UDP-N-acetyl-D-galactosamine (R10183, EC 2.7.7.83). Catalysed by UDP-N-acetylglucosamine diphosphorylase / glucose-1-phosphate thymidylyltransferase / UDP-N-acetylgalactosamine diphosphorylase / glucosamine-1-phosphate N-acetyltransferase / galactosamine-1-phosphate N-acetyltransferase: A3L08_05490.

## UDP-Glc biosynthesis, Glc => UDP-Glc (module M00549, partly present)
(1) alpha-D-Glucose => alpha-D-Glucose 6-phosphate. Reaction R01786 or R02189. No gene is listed for this step.
(2) alpha-D-Glucose 6-phosphate => D-Glucose 1-phosphate. D-Glucose 1-phosphate <=> alpha-D-Glucose 6-phosphate (R00959, EC 5.4.2.2). Catalysed by phosphomannomutase / phosphoglucomutase: A3L08_05175.
(3) D-Glucose 1-phosphate => UDP-glucose. UTP + D-Glucose 1-phosphate <=> Diphosphate + UDP-glucose (R00289, EC 2.7.7.9). Catalysed by UTP--glucose-1-phosphate uridylyltransferase: A3L08_02305.

## Further reactions
* UDP-glucose => UDP-glucuronate. UDP-glucose + H2O + 2 NAD+ <=> UDP-glucuronate + 2 NADH + 2 H+ (R00286, EC 1.1.1.22). Catalysed by UDPglucose 6-dehydrogenase: A3L08_02310.
* UDP-glucose <=> UDP-alpha-D-galactose (R00291, EC 5.1.3.2). Catalysed by UDP-glucose 4-epimerase: A3L08_02965, A3L08_08465.

## Modules complete in this genome
* UDP-Gal biosynthesis, Gal => UDP-Gal (M00554)
* dTDP-L-Rha biosynthesis, Glc-1P => dTDP-L-Rha (M00793)
* UDP-GlcNAc biosynthesis, prokaryotes, Fru-6P => UDP-GlcNAc (M00909)
* UDP-ManNAcA biosynthesis, UDP-GlcNAc => UDP-ManNAcA (M01014)
* GDP-Man biosynthesis, Fru-6P => GDP-Man (M01000)
